Transport in Homo sapiens (part 12 of 114)
Subsystem of ecModel (SysBioChalmers/EnzymeConstrained_humanModels), a genome-scale metabolic model of Homo sapiens. It holds 21726 reactions and 2353 genes.
The model file names no subsystems; reactions are grouped by the subsystem or pathway that their identifiers have in BiGG, VMH, KEGG or MetaCyc, so a group may be only a fragment of its pathway.

reaction | equation | compartment | EC | gene rule | PMID
HMR_7618No5: (No5) | pmet_HMR_7618 [cytosol] + 1.07666e-06 prot_Q16825 [extracellular] -> L-tyrosine [cytosol] + Pi [cytosol] | several | - | PTPN21 | -
HMR_7618No6: (No6) | pmet_HMR_7618 [cytosol] + 1.07666e-06 prot_Q99952 [extracellular] -> L-tyrosine [cytosol] + Pi [cytosol] | several | - | PTPN18 | -
HMR_7618No7: (No7) | pmet_HMR_7618 [cytosol] + 1.07666e-06 prot_Q9H3S7 [extracellular] -> L-tyrosine [cytosol] + Pi [cytosol] | several | - | PTPN23 | -
HMR_7618No8: (No8) | pmet_HMR_7618 [cytosol] + 1.07666e-06 prot_Q9UNH5 [extracellular] -> L-tyrosine [cytosol] + Pi [cytosol] | several | - | CDC14A | -
HMR_7618No9: (No9) | pmet_HMR_7618 [cytosol] + 1.07666e-06 prot_Q6B8I1 [extracellular] -> L-tyrosine [cytosol] + Pi [cytosol] | several | - | DUSP13B | -
HMR_7618No10: (No10) | pmet_HMR_7618 [cytosol] + 1.07666e-06 prot_Q9HD43 [extracellular] -> L-tyrosine [cytosol] + Pi [cytosol] | several | - | PTPRH | -
HMR_7618No11: (No11) | pmet_HMR_7618 [cytosol] + 1.07666e-06 prot_P08575 [extracellular] -> L-tyrosine [cytosol] + Pi [cytosol] | several | - | PTPRC | -
HMR_7618No12: (No12) | pmet_HMR_7618 [cytosol] + 1.07666e-06 prot_O60729 [extracellular] -> L-tyrosine [cytosol] + Pi [cytosol] | several | - | CDC14B | -
HMR_7618No13: (No13) | pmet_HMR_7618 [cytosol] + 1.07666e-06 prot_Q9UNI6 [extracellular] -> L-tyrosine [cytosol] + Pi [cytosol] | several | - | DUSP12 | -
HMR_7618No14: (No14) | pmet_HMR_7618 [cytosol] + 1.07666e-06 prot_Q8WYL5 [extracellular] -> L-tyrosine [cytosol] + Pi [cytosol] | several | - | SSH1 | -
HMR_7618No15: (No15) | pmet_HMR_7618 [cytosol] + 1.07666e-06 prot_P29074 [extracellular] -> L-tyrosine [cytosol] + Pi [cytosol] | several | - | PTPN4 | -
HMR_7618No16: (No16) | pmet_HMR_7618 [cytosol] + 2.86074e-07 prot_Q13615 [extracellular] -> L-tyrosine [cytosol] + Pi [cytosol] | several | - | MTMR3 | -
HMR_7618No17: (No17) | pmet_HMR_7618 [cytosol] + 1.07666e-06 prot_Q16667 [extracellular] -> L-tyrosine [cytosol] + Pi [cytosol] | several | - | CDKN3 | -
HMR_7618No18: (No18) | pmet_HMR_7618 [cytosol] + 1.07666e-06 prot_P30305 [extracellular] -> L-tyrosine [cytosol] + Pi [cytosol] | several | - | CDC25B | -
HMR_7618No19: (No19) | pmet_HMR_7618 [cytosol] + 1.07666e-06 prot_Q99502 [extracellular] -> L-tyrosine [cytosol] + Pi [cytosol] | several | - | EYA1 | -
HMR_7618No20: (No20) | pmet_HMR_7618 [cytosol] + 1.07666e-06 prot_Q13332 [extracellular] -> L-tyrosine [cytosol] + Pi [cytosol] | several | - | PTPRS | -
HMR_7618No21: (No21) | pmet_HMR_7618 [cytosol] + 1.07666e-06 prot_P23471 [extracellular] -> L-tyrosine [cytosol] + Pi [cytosol] | several | - | PTPRZ1 | -
HMR_7618No22: (No22) | pmet_HMR_7618 [cytosol] + 1.07666e-06 prot_P51452 [extracellular] -> L-tyrosine [cytosol] + Pi [cytosol] | several | - | DUSP3 | -
HMR_7618No23: (No23) | pmet_HMR_7618 [cytosol] + 1.07666e-06 prot_Q8WUK0 [extracellular] -> L-tyrosine [cytosol] + Pi [cytosol] | several | - | PTPMT1 | -
HMR_7618No24: (No24) | pmet_HMR_7618 [cytosol] + 1.07666e-06 prot_P54829 [extracellular] -> L-tyrosine [cytosol] + Pi [cytosol] | several | - | PTPN5 | -
HMR_7618No25: (No25) | pmet_HMR_7618 [cytosol] + 1.07666e-06 prot_Q9BY84 [extracellular] -> L-tyrosine [cytosol] + Pi [cytosol] | several | - | DUSP16 | -
HMR_7618No26: (No26) | pmet_HMR_7618 [cytosol] + 1.07666e-06 prot_P29350 [extracellular] -> L-tyrosine [cytosol] + Pi [cytosol] | several | - | PTPN6 | -
HMR_7618No27: (No27) | pmet_HMR_7618 [cytosol] + 1.07666e-06 prot_Q93096 [extracellular] -> L-tyrosine [cytosol] + Pi [cytosol] | several | - | PTP4A1 | -
HMR_7618No28: (No28) | pmet_HMR_7618 [cytosol] + 1.07666e-06 prot_O95677 [extracellular] -> L-tyrosine [cytosol] + Pi [cytosol] | several | - | EYA4 | -
HMR_7618No29: (No29) | pmet_HMR_7618 [cytosol] + 2.86074e-07 prot_O95278 [extracellular] -> L-tyrosine [cytosol] + Pi [cytosol] | several | - | EPM2A | -
HMR_7618No30: (No30) | pmet_HMR_7618 [cytosol] + 1.07666e-06 prot_Q9NRW4 [extracellular] -> L-tyrosine [cytosol] + Pi [cytosol] | several | - | DUSP22 | -
HMR_7618No31: (No31) | pmet_HMR_7618 [cytosol] + 1.07666e-06 prot_O75061 [extracellular] -> L-tyrosine [cytosol] + Pi [cytosol] | several | - | DNAJC6 | -
HMR_7618No32: (No32) | pmet_HMR_7618 [cytosol] + 1.07666e-06 prot_P28562 [extracellular] -> L-tyrosine [cytosol] + Pi [cytosol] | several | - | DUSP1 | -
HMR_7618No33: (No33) | pmet_HMR_7618 [cytosol] + 1.07666e-06 prot_Q13115 [extracellular] -> L-tyrosine [cytosol] + Pi [cytosol] | several | - | DUSP4 | -
HMR_7618No34: (No34) | pmet_HMR_7618 [cytosol] + 1.07666e-06 prot_P23467 [extracellular] -> L-tyrosine [cytosol] + Pi [cytosol] | several | - | PTPRB | -
HMR_7618No35: (No35) | pmet_HMR_7618 [cytosol] + 1.07666e-06 prot_Q05209 [extracellular] -> L-tyrosine [cytosol] + Pi [cytosol] | several | - | PTPN12 | -
HMR_7618No36: (No36) | pmet_HMR_7618 [cytosol] + 2.86074e-07 prot_Q9Y6J8 [extracellular] -> L-tyrosine [cytosol] + Pi [cytosol] | several | - | STYXL1 | -
HMR_7618No37: (No37) | pmet_HMR_7618 [cytosol] + 1.07666e-06 prot_Q99956 [extracellular] -> L-tyrosine [cytosol] + Pi [cytosol] | several | - | DUSP9 | -
HMR_7618No38: (No38) | pmet_HMR_7618 [cytosol] + 1.07666e-06 prot_P23469 [extracellular] -> L-tyrosine [cytosol] + Pi [cytosol] | several | - | PTPRE | -
HMR_7618No39: (No39) | pmet_HMR_7618 [cytosol] + 1.07666e-06 prot_P18433 [extracellular] -> L-tyrosine [cytosol] + Pi [cytosol] | several | - | PTPRA | -
HMR_7618No40: (No40) | pmet_HMR_7618 [cytosol] + 1.07666e-06 prot_Q9BV47 [extracellular] -> L-tyrosine [cytosol] + Pi [cytosol] | several | - | DUSP26 | -
HMR_7618No41: (No41) | pmet_HMR_7618 [cytosol] + 1.07666e-06 prot_Q9Y2R2 [extracellular] -> L-tyrosine [cytosol] + Pi [cytosol] | several | - | PTPN22 | -
HMR_7618No42: (No42) | pmet_HMR_7618 [cytosol] + 1.07666e-06 prot_Q16690 [extracellular] -> L-tyrosine [cytosol] + Pi [cytosol] | several | - | DUSP5 | -
HMR_7618No43: (No43) | pmet_HMR_7618 [cytosol] + 1.07666e-06 prot_Q16828 [extracellular] -> L-tyrosine [cytosol] + Pi [cytosol] | several | - | DUSP6 | -
HMR_7618No44: (No44) | pmet_HMR_7618 [cytosol] + 1.07666e-06 prot_Q76I76 [extracellular] -> L-tyrosine [cytosol] + Pi [cytosol] | several | - | SSH2 | -
HMR_7618No45: (No45) | pmet_HMR_7618 [cytosol] + 1.07666e-06 prot_P10586 [extracellular] -> L-tyrosine [cytosol] + Pi [cytosol] | several | - | PTPRF | -
HMR_7618No46: (No46) | pmet_HMR_7618 [cytosol] + 1.07666e-06 prot_Q9Y6W6 [extracellular] -> L-tyrosine [cytosol] + Pi [cytosol] | several | - | DUSP10 | -
HMR_7618No47: (No47) | pmet_HMR_7618 [cytosol] + 1.07666e-06 prot_P24666 [extracellular] -> L-tyrosine [cytosol] + Pi [cytosol] | several | - | ACP1 | -
HMR_7618No48: (No48) | pmet_HMR_7618 [cytosol] + 1.07666e-06 prot_P35236 [extracellular] -> L-tyrosine [cytosol] + Pi [cytosol] | several | - | PTPN7 | -
HMR_7618No49: (No49) | pmet_HMR_7618 [cytosol] + 2.86074e-07 prot_O75319 [extracellular] -> L-tyrosine [cytosol] + Pi [cytosol] | several | - | DUSP11 | -
HMR_7618No50: (No50) | pmet_HMR_7618 [cytosol] + 1.07666e-06 prot_P23470 [extracellular] -> L-tyrosine [cytosol] + Pi [cytosol] | several | - | PTPRG | -
HMR_7618No51: (No51) | pmet_HMR_7618 [cytosol] + 1.07666e-06 prot_Q12913 [extracellular] -> L-tyrosine [cytosol] + Pi [cytosol] | several | - | PTPRJ | -
HMR_7618No52: (No52) | pmet_HMR_7618 [cytosol] + 1.07666e-06 prot_Q9H1R2 [extracellular] -> L-tyrosine [cytosol] + Pi [cytosol] | several | - | DUSP15 | -
HMR_7618No53: (No53) | pmet_HMR_7618 [cytosol] + 1.07666e-06 prot_Q16827 [extracellular] -> L-tyrosine [cytosol] + Pi [cytosol] | several | - | PTPRO | -
HMR_7618No54: (No54) | pmet_HMR_7618 [cytosol] + 1.07666e-06 prot_Q15678 [extracellular] -> L-tyrosine [cytosol] + Pi [cytosol] | several | - | PTPN14 | -
HMR_7618No55: (No55) | pmet_HMR_7618 [cytosol] + 1.07666e-06 prot_Q15262 [extracellular] -> L-tyrosine [cytosol] + Pi [cytosol] | several | - | PTPRK | -
HMR_7618No56: (No56) | pmet_HMR_7618 [cytosol] + 1.07666e-06 prot_Q15256 [extracellular] -> L-tyrosine [cytosol] + Pi [cytosol] | several | - | PTPRR | -
HMR_7618No57: (No57) | pmet_HMR_7618 [cytosol] + 1.07666e-06 prot_P23468 [extracellular] -> L-tyrosine [cytosol] + Pi [cytosol] | several | - | PTPRD | -
HMR_7618No58: (No58) | pmet_HMR_7618 [cytosol] + 2.86074e-07 prot_Q92932 [extracellular] -> L-tyrosine [cytosol] + Pi [cytosol] | several | - | PTPRN2 | -
HMR_7618No59: (No59) | pmet_HMR_7618 [cytosol] + 1.07666e-06 prot_Q05923 [extracellular] -> L-tyrosine [cytosol] + Pi [cytosol] | several | - | DUSP2 | -
HMR_7618No60: (No60) | pmet_HMR_7618 [cytosol] + 2.86074e-07 prot_A2A3K4 [extracellular] -> L-tyrosine [cytosol] + Pi [cytosol] | several | - | PTPDC1 | -
HMR_7618No61: (No61) | pmet_HMR_7618 [cytosol] + 1.07666e-06 prot_Q99504 [extracellular] -> L-tyrosine [cytosol] + Pi [cytosol] | several | - | EYA3 | -
HMR_7618No62: (No62) | pmet_HMR_7618 [cytosol] + 1.07666e-06 prot_P30307 [extracellular] -> L-tyrosine [cytosol] + Pi [cytosol] | several | - | CDC25C | -
HMR_7618No63: (No63) | pmet_HMR_7618 [cytosol] + 1.07666e-06 prot_Q9BVJ7 [extracellular] -> L-tyrosine [cytosol] + Pi [cytosol] | several | - | DUSP23 | -
HMR_7618No64: (No64) | pmet_HMR_7618 [cytosol] + 1.07666e-06 prot_Q8WTR2 [extracellular] -> L-tyrosine [cytosol] + Pi [cytosol] | several | - | DUSP19 | -
HMR_7618No65: (No65) | pmet_HMR_7618 [cytosol] + 1.07666e-06 prot_Q12923 [extracellular] -> L-tyrosine [cytosol] + Pi [cytosol] | several | - | PTPN13 | -
HMR_7618No66: (No66) | pmet_HMR_7618 [cytosol] + 1.07666e-06 prot_P30304 [extracellular] -> L-tyrosine [cytosol] + Pi [cytosol] | several | - | CDC25A | -
HMR_7618No67: (No67) | pmet_HMR_7618 [cytosol] + 1.07666e-06 prot_Q16829 [extracellular] -> L-tyrosine [cytosol] + Pi [cytosol] | several | - | DUSP7 | -
HMR_7618No68: (No68) | pmet_HMR_7618 [cytosol] + 1.07666e-06 prot_Q8NEJ0 [extracellular] -> L-tyrosine [cytosol] + Pi [cytosol] | several | - | DUSP18 | -
HMR_7618No69: (No69) | pmet_HMR_7618 [cytosol] + 1.07666e-06 prot_P43378 [extracellular] -> L-tyrosine [cytosol] + Pi [cytosol] | several | - | PTPN9 | -
HMR_7618No70: (No70) | pmet_HMR_7618 [cytosol] + 2.86074e-07 prot_Q68DX3 [extracellular] -> L-tyrosine [cytosol] + Pi [cytosol] | several | - | FRMPD2 | -
HMR_7618No71: (No71) | pmet_HMR_7618 [cytosol] + 1.07666e-06 prot_Q8TE77 [extracellular] -> L-tyrosine [cytosol] + Pi [cytosol] | several | - | SSH3 | -
HMR_7618No72: (No72) | pmet_HMR_7618 [cytosol] + 1.07666e-06 prot_P28827 [extracellular] -> L-tyrosine [cytosol] + Pi [cytosol] | several | - | PTPRM | -
HMR_7618No73: (No73) | pmet_HMR_7618 [cytosol] + 1.07666e-06 prot_P17706 [extracellular] -> L-tyrosine [cytosol] + Pi [cytosol] | several | - | PTPN2 | -
HMR_7618No74: (No74) | pmet_HMR_7618 [cytosol] + 1.07666e-06 prot_Q06124 [extracellular] -> L-tyrosine [cytosol] + Pi [cytosol] | several | - | PTPN11 | -
HMR_7618No75: (No75) | pmet_HMR_7618 [cytosol] + 1.07666e-06 prot_Q12974 [extracellular] -> L-tyrosine [cytosol] + Pi [cytosol] | several | - | PTP4A2 | -
HMR_7618No76: (No76) | pmet_HMR_7618 [cytosol] + 1.07666e-06 prot_O75365 [extracellular] -> L-tyrosine [cytosol] + Pi [cytosol] | several | - | PTP4A3 | -
HMR_7618No77: (No77) | pmet_HMR_7618 [cytosol] + 1.07666e-06 prot_Q13202 [extracellular] -> L-tyrosine [cytosol] + Pi [cytosol] | several | - | DUSP8 | -
HMR_7618No78: (No78) | pmet_HMR_7618 [cytosol] + 1.07666e-06 prot_Q4G0W2 [extracellular] -> L-tyrosine [cytosol] + Pi [cytosol] | several | - | DUSP28 | -
HMR_7618No79: (No79) | pmet_HMR_7618 [cytosol] + 1.07666e-06 prot_Q68J44 [extracellular] -> L-tyrosine [cytosol] + Pi [cytosol] | several | - | DUSP29 | -
HMR_7618No80: (No80) | pmet_HMR_7618 [cytosol] + 1.07666e-06 prot_Q9H596 [extracellular] -> L-tyrosine [cytosol] + Pi [cytosol] | several | - | DUSP21 | -
HMR_7618No81: (No81) | pmet_HMR_7618 [cytosol] + 1.07666e-06 prot_O14522 [extracellular] -> L-tyrosine [cytosol] + Pi [cytosol] | several | - | PTPRT | -
HMR_7618No82: (No82) | pmet_HMR_7618 [cytosol] + 1.07666e-06 prot_P18031 [extracellular] -> L-tyrosine [cytosol] + Pi [cytosol] | several | - | PTPN1 | -
HMR_7618No83: (No83) | pmet_HMR_7618 [cytosol] + 2.86074e-07 prot_Q5VZP5 [extracellular] -> L-tyrosine [cytosol] + Pi [cytosol] | several | - | STYXL2 | -
HMR_7618No84: (No84) | pmet_HMR_7618 [cytosol] + 2.86074e-07 prot_Q9BY43 [extracellular] -> L-tyrosine [cytosol] + Pi [cytosol] | several | - | CHMP4A | -
HMR_7622No1: (No1) | pmet_HMR_7622 [cytosol] + 1.82269e-05 prot_Q9Y2J8 [extracellular] -> L-citrulline [cytosol] + NH3 [cytosol] | several | - | PADI2 | -
HMR_7622No2: (No2) | pmet_HMR_7622 [cytosol] + 1.82269e-05 prot_Q9ULW8 [extracellular] -> L-citrulline [cytosol] + NH3 [cytosol] | several | - | PADI3 | -
HMR_7622No3: (No3) | pmet_HMR_7622 [cytosol] + 1.82269e-05 prot_Q9ULC6 [extracellular] -> L-citrulline [cytosol] + NH3 [cytosol] | several | - | PADI1 | -
HMR_7622No4: (No4) | pmet_HMR_7622 [cytosol] + 1.82269e-05 prot_Q9UM07 [extracellular] -> L-citrulline [cytosol] + NH3 [cytosol] | several | - | PADI4 | -
HMR_4084No1: (No1) | pmet_HMR_4084 [cytosol] + 1.71204e-05 prot_Q9NX62 [extracellular] -> AMP [cytosol] + Pi [cytosol] | several | - | BPNT2 | -
HMR_4084No2: (No2) | pmet_HMR_4084 [cytosol] + 2.52525e-05 prot_O95861 [extracellular] -> AMP [cytosol] + Pi [cytosol] | several | - | BPNT1 | -
HMR_4187No1: (No1) | 1.71204e-05 prot_Q9NX62 [extracellular] + pmet_HMR_4187 [cytosol] -> adenylyl sulfate [cytosol] + Pi [cytosol] | several | - | BPNT2 | -
HMR_4187No2: (No2) | 2.52525e-05 prot_O95861 [extracellular] + pmet_HMR_4187 [cytosol] -> adenylyl sulfate [cytosol] + Pi [cytosol] | several | - | BPNT1 | -
HMR_4701No1: (No1) | 0.0042735 prot_Q9UL12 [extracellular] + pmet_HMR_4701 [cytosol] -> SAM [cytosol] + sarcosine [cytosol] | several | - | SARDH | -
HMR_4701No2: (No2) | 0.000925926 prot_Q9UI17 [extracellular] + pmet_HMR_4701 [cytosol] -> SAM [cytosol] + sarcosine [cytosol] | several | - | DMGDH | -
HMR_8662No1: (No1) | pmet_HMR_8662 [mitochondria] + 6.89275e-06 prot_Q9P2R7 [extracellular] -> GDP [mitochondria] + itaconyl-CoA [mitochondria] + Pi [mitochondria] | several | - | SUCLA2 | -
HMR_8662No2: (No2) | pmet_HMR_8662 [mitochondria] + 6.89275e-06 prot_P53597 [extracellular] -> GDP [mitochondria] + itaconyl-CoA [mitochondria] + Pi [mitochondria] | several | - | SUCLG1 | -
HMR_8662No3: (No3) | pmet_HMR_8662 [mitochondria] + 1.69471e-05 prot_Q96I99 [extracellular] -> GDP [mitochondria] + itaconyl-CoA [mitochondria] + Pi [mitochondria] | several | - | SUCLG2 | -
HMR_8663No1: (No1) | 1.26263e-05 prot_Q9P2R7 [extracellular] + pmet_HMR_8663 [mitochondria] -> ATP [mitochondria] + CoA [mitochondria] + itaconate [mitochondria] | several | - | SUCLA2 | -
HMR_8663No2: (No2) | 1.26263e-05 prot_P53597 [extracellular] + pmet_HMR_8663 [mitochondria] -> ATP [mitochondria] + CoA [mitochondria] + itaconate [mitochondria] | several | - | SUCLG1 | -
HMR_8663No3: (No3) | 1.69471e-05 prot_Q96I99 [extracellular] + pmet_HMR_8663 [mitochondria] -> ATP [mitochondria] + CoA [mitochondria] + itaconate [mitochondria] | several | - | SUCLG2 | -
HMR_8667No1: (No1) | 1.26263e-05 prot_Q9P2R7 [extracellular] + pmet_HMR_8667 [mitochondria] -> ATP [mitochondria] + CoA [mitochondria] + mesaconate [mitochondria] | several | - | SUCLA2 | -
HMR_8667No2: (No2) | 1.26263e-05 prot_P53597 [extracellular] + pmet_HMR_8667 [mitochondria] -> ATP [mitochondria] + CoA [mitochondria] + mesaconate [mitochondria] | several | - | SUCLG1 | -
HMR_8667No3: (No3) | 1.69471e-05 prot_Q96I99 [extracellular] + pmet_HMR_8667 [mitochondria] -> ATP [mitochondria] + CoA [mitochondria] + mesaconate [mitochondria] | several | - | SUCLG2 | -
HMR_8668No1: (No1) | 6.89275e-06 prot_Q9P2R7 [extracellular] + pmet_HMR_8668 [mitochondria] -> GDP [mitochondria] + mesaconyl-CoA [mitochondria] + Pi [mitochondria] | several | - | SUCLA2 | -
HMR_8668No2: (No2) | 6.89275e-06 prot_P53597 [extracellular] + pmet_HMR_8668 [mitochondria] -> GDP [mitochondria] + mesaconyl-CoA [mitochondria] + Pi [mitochondria] | several | - | SUCLG1 | -
HMR_8668No3: (No3) | 1.69471e-05 prot_Q96I99 [extracellular] + pmet_HMR_8668 [mitochondria] -> GDP [mitochondria] + mesaconyl-CoA [mitochondria] + Pi [mitochondria] | several | - | SUCLG2 | -
HMR_0710No1: (No1) | pmet_HMR_0710 [cytosol] + 4.76463e-06 prot_O75874 [extracellular] -> AKG [cytosol] + CO2 [cytosol] + H+ [cytosol] + NADPH [cytosol] | several | - | IDH1 | -
HMR_0710No2: (No2) | pmet_HMR_0710 [cytosol] + 4.76463e-06 prot_P48735 [extracellular] -> AKG [cytosol] + CO2 [cytosol] + H+ [cytosol] + NADPH [cytosol] | several | - | IDH2 | -
HMR_3787No1: (No1) | pmet_HMR_3787 [mitochondria] + 2.82582e-06 prot_P55809 [extracellular] -> acetoacetyl-CoA [mitochondria] + succinate [mitochondria] | several | - | OXCT1 | -
HMR_3787No2: (No2) | pmet_HMR_3787 [mitochondria] + 2.82582e-06 prot_Q9BYC2 [extracellular] -> acetoacetyl-CoA [mitochondria] + succinate [mitochondria] | several | - | OXCT2 | -
HMR_3957No1: (No1) | pmet_HMR_3957 [mitochondria] + 9.25926e-06 prot_P51553 [extracellular] -> AKG [mitochondria] + CO2 [mitochondria] + H+ [mitochondria] + NADH [mitochondria] | several | - | IDH3G | -
HMR_3957No2: (No2) | pmet_HMR_3957 [mitochondria] + 9.25926e-06 prot_O43837 [extracellular] -> AKG [mitochondria] + CO2 [mitochondria] + H+ [mitochondria] + NADH [mitochondria] | several | - | IDH3B | -
HMR_3957No3: (No3) | pmet_HMR_3957 [mitochondria] + 9.25926e-06 prot_P50213 [extracellular] -> AKG [mitochondria] + CO2 [mitochondria] + H+ [mitochondria] + NADH [mitochondria] | several | - | IDH3A | -
HMR_3958No1: (No1) | 4.76463e-06 prot_O75874 [extracellular] + pmet_HMR_3958 [mitochondria] -> AKG [mitochondria] + CO2 [mitochondria] + H+ [mitochondria] + NADPH [mitochondria] | several | - | IDH1 | -
HMR_3958No2: (No2) | 4.76463e-06 prot_P48735 [extracellular] + pmet_HMR_3958 [mitochondria] -> AKG [mitochondria] + CO2 [mitochondria] + H+ [mitochondria] + NADPH [mitochondria] | several | - | IDH2 | -
HMR_4111No1: (No1) | 4.76463e-06 prot_O75874 [extracellular] + pmet_HMR_4111 [cytosol] -> AKG [cytosol] + CO2 [cytosol] | several | - | IDH1 | -
HMR_4111No2: (No2) | 4.76463e-06 prot_P48735 [extracellular] + pmet_HMR_4111 [cytosol] -> AKG [cytosol] + CO2 [cytosol] | several | - | IDH2 | -
HMR_4112No1: (No1) | 4.76463e-06 prot_O75874 [extracellular] + pmet_HMR_4112 [mitochondria] -> AKG [mitochondria] + CO2 [mitochondria] | several | - | IDH1 | -
HMR_4112No2: (No2) | 4.76463e-06 prot_P48735 [extracellular] + pmet_HMR_4112 [mitochondria] -> AKG [mitochondria] + CO2 [mitochondria] | several | - | IDH2 | -
HMR_4113No1: (No1) | 4.76463e-06 prot_O75874 [extracellular] + pmet_HMR_4113 [peroxisome] -> AKG [peroxisome] + CO2 [peroxisome] | several | - | IDH1 | -
HMR_4113No2: (No2) | 4.76463e-06 prot_P48735 [extracellular] + pmet_HMR_4113 [peroxisome] -> AKG [peroxisome] + CO2 [peroxisome] | several | - | IDH2 | -
HMR_4139No1: (No1) | 3.5251e-08 prot_P40925 [extracellular] + pmet_HMR_4139 [cytosol] -> malate [cytosol] + NAD+ [cytosol] | several | - | MDH1 | -
HMR_4139No2: (No2) | 5.44662e-07 prot_Q5I0G3 [extracellular] + pmet_HMR_4139 [cytosol] -> malate [cytosol] + NAD+ [cytosol] | several | - | MDH1B | -
HMR_4147No1: (No1) | pmet_HMR_4147 [mitochondria] + 3.91788e-06 prot_Q14678 [extracellular] -> GDP [mitochondria] + Pi [mitochondria] + succinyl-CoA [mitochondria] | several | - | KANK1 | -
HMR_4147No2: (No2) | 3.91788e-06 prot_Q9P2R7 [extracellular] + pmet_HMR_4147 [mitochondria] -> GDP [mitochondria] + Pi [mitochondria] + succinyl-CoA [mitochondria] | several | - | SUCLA2 | -
HMR_4147No3: (No3) | 3.91788e-06 prot_P53597 [extracellular] + pmet_HMR_4147 [mitochondria] -> GDP [mitochondria] + Pi [mitochondria] + succinyl-CoA [mitochondria] | several | - | SUCLG1 | -
HMR_4147No4: (No4) | 1.69471e-05 prot_Q96I99 [extracellular] + pmet_HMR_4147 [mitochondria] -> GDP [mitochondria] + Pi [mitochondria] + succinyl-CoA [mitochondria] | several | - | SUCLG2 | -
HMR_4152No1: (No1) | 1.38198e-06 prot_Q9P2R7 [extracellular] + pmet_HMR_4152 [mitochondria] -> ATP [mitochondria] + CoA [mitochondria] + succinate [mitochondria] | several | - | SUCLA2 | -
HMR_4152No2: (No2) | 1.38198e-06 prot_P53597 [extracellular] + pmet_HMR_4152 [mitochondria] -> ATP [mitochondria] + CoA [mitochondria] + succinate [mitochondria] | several | - | SUCLG1 | -
HMR_4152No3: (No3) | 1.69471e-05 prot_Q96I99 [extracellular] + pmet_HMR_4152 [mitochondria] -> ATP [mitochondria] + CoA [mitochondria] + succinate [mitochondria] | several | - | SUCLG2 | -
HMR_4209No1: (No1) | 0.000202807 prot_Q02218 [extracellular] + pmet_HMR_4209 [mitochondria] -> 3-carboxy-1-hydroxypropyl-ThPP [mitochondria] + CO2 [mitochondria] | several | - | OGDH | -
HMR_4209No2: (No2) | 0.000202807 prot_Q96HY7 [extracellular] + pmet_HMR_4209 [mitochondria] -> 3-carboxy-1-hydroxypropyl-ThPP [mitochondria] + CO2 [mitochondria] | several | - | DHTKD1 | -
HMR_4209No3: (No3) | 3.97393e-06 prot_Q9ULD0 [extracellular] + pmet_HMR_4209 [mitochondria] -> 3-carboxy-1-hydroxypropyl-ThPP [mitochondria] + CO2 [mitochondria] | several | - | OGDHL | -
HMR_4454No1: (No1) | pmet_HMR_4454 [cytosol] + 5.24109e-05 prot_P21399 [extracellular] -> isocitrate [cytosol] | several | - | ACO1 | -
HMR_4454No2: (No2) | pmet_HMR_4454 [cytosol] + 5.24109e-05 prot_P48200 [extracellular] -> isocitrate [cytosol] | several | - | IREB2 | -
HMR_4456No1: (No1) | pmet_HMR_4456 [mitochondria] + 5.24109e-05 prot_Q99798 [extracellular] -> isocitrate [mitochondria] | several | - | ACO2 | -
HMR_4456No2: (No2) | 5.24109e-05 prot_P21399 [extracellular] + pmet_HMR_4456 [mitochondria] -> isocitrate [mitochondria] | several | - | ACO1 | -
HMR_4458No1: (No1) | 8.41751e-05 prot_Q99798 [extracellular] + pmet_HMR_4458 [mitochondria] -> citrate [mitochondria] | several | - | ACO2 | -
HMR_4458No2: (No2) | 8.41751e-05 prot_P21399 [extracellular] + pmet_HMR_4458 [mitochondria] -> citrate [mitochondria] | several | - | ACO1 | -
HMR_4585No1: (No1) | 4.76463e-06 prot_O75874 [extracellular] + pmet_HMR_4585 [cytosol] -> isocitrate [cytosol] + NADP+ [cytosol] | several | - | IDH1 | -
HMR_4585No2: (No2) | 4.76463e-06 prot_P48735 [extracellular] + pmet_HMR_4585 [cytosol] -> isocitrate [cytosol] + NADP+ [cytosol] | several | - | IDH2 | -
HMR_4586No1: (No1) | 4.76463e-06 prot_O75874 [extracellular] + pmet_HMR_4586 [mitochondria] -> isocitrate [mitochondria] + NADP+ [mitochondria] | several | - | IDH1 | -
HMR_4586No2: (No2) | 4.76463e-06 prot_P48735 [extracellular] + pmet_HMR_4586 [mitochondria] -> isocitrate [mitochondria] + NADP+ [mitochondria] | several | - | IDH2 | -
HMR_4587No1: (No1) | 4.76463e-06 prot_O75874 [extracellular] + pmet_HMR_4587 [peroxisome] -> isocitrate [peroxisome] + NADP+ [peroxisome] | several | - | IDH1 | -
HMR_4587No2: (No2) | 4.76463e-06 prot_P48735 [extracellular] + pmet_HMR_4587 [peroxisome] -> isocitrate [peroxisome] + NADP+ [peroxisome] | several | - | IDH2 | -
HMR_4588No1: (No1) | 4.76463e-06 prot_O75874 [extracellular] + pmet_HMR_4588 [mitochondria] -> isocitrate [mitochondria] + NAD+ [mitochondria] | several | - | IDH1 | -
HMR_4588No2: (No2) | 4.76463e-06 prot_P48735 [extracellular] + pmet_HMR_4588 [mitochondria] -> isocitrate [mitochondria] + NAD+ [mitochondria] | several | - | IDH2 | -
HMR_4589No1: (No1) | 8.41751e-05 prot_Q99798 [extracellular] + pmet_HMR_4589 [mitochondria] -> isocitrate [mitochondria] | several | - | ACO2 | -
HMR_4589No2: (No2) | 8.41751e-05 prot_P21399 [extracellular] + pmet_HMR_4589 [mitochondria] -> isocitrate [mitochondria] | several | - | ACO1 | -
HMR_4652No1: (No1) | pmet_HMR_4652 [mitochondria] + 3.48967e-06 prot_P31040 [extracellular] -> succinate [mitochondria] + ubiquinone [mitochondria] | several | - | SDHA | -
HMR_4652No2: (No2) | pmet_HMR_4652 [mitochondria] + 3.48967e-06 prot_P21912 [extracellular] -> succinate [mitochondria] + ubiquinone [mitochondria] | several | - | SDHB | -
HMR_4652No3: (No3) | pmet_HMR_4652 [mitochondria] + 3.48967e-06 prot_Q99643 [extracellular] -> succinate [mitochondria] + ubiquinone [mitochondria] | several | - | SDHC | -
HMR_4652No4: (No4) | pmet_HMR_4652 [mitochondria] + 3.48967e-06 prot_O14521 [extracellular] -> succinate [mitochondria] + ubiquinone [mitochondria] | several | - | SDHD | -
HMR_5297No1: (No1) | 4.83933e-07 prot_P09622 [extracellular] + pmet_HMR_5297 [mitochondria] -> CO2 [mitochondria] + H+ [mitochondria] + NADH [mitochondria] + succinyl-CoA [mitochondria] | several | - | DLD | -
HMR_5297No2: (No2) | 0.000202807 prot_Q02218 [extracellular] + pmet_HMR_5297 [mitochondria] -> CO2 [mitochondria] + H+ [mitochondria] + NADH [mitochondria] + succinyl-CoA [mitochondria] | several | - | OGDH | -
HMR_5297No3: (No3) | 4.83933e-07 prot_O00330 [extracellular] + pmet_HMR_5297 [mitochondria] -> CO2 [mitochondria] + H+ [mitochondria] + NADH [mitochondria] + succinyl-CoA [mitochondria] | several | - | PDHX | -
HMR_5297No4: (No4) | 9.4162e-06 prot_P36957 [extracellular] + pmet_HMR_5297 [mitochondria] -> CO2 [mitochondria] + H+ [mitochondria] + NADH [mitochondria] + succinyl-CoA [mitochondria] | several | - | DLST | -
HMR_5297No5: (No5) | 0.000202807 prot_Q96HY7 [extracellular] + pmet_HMR_5297 [mitochondria] -> CO2 [mitochondria] + H+ [mitochondria] + NADH [mitochondria] + succinyl-CoA [mitochondria] | several | - | DHTKD1 | -
HMR_5297No6: (No6) | 3.97393e-06 prot_Q9ULD0 [extracellular] + pmet_HMR_5297 [mitochondria] -> CO2 [mitochondria] + H+ [mitochondria] + NADH [mitochondria] + succinyl-CoA [mitochondria] | several | - | OGDHL | -
HMR_6411No1: (No1) | 0.000202807 prot_Q02218 [extracellular] + pmet_HMR_6411 [mitochondria] -> CO2 [mitochondria] + S-succinyldihydrolipoamide [mitochondria] | several | - | OGDH | -
HMR_6411No2: (No2) | 0.000202807 prot_Q96HY7 [extracellular] + pmet_HMR_6411 [mitochondria] -> CO2 [mitochondria] + S-succinyldihydrolipoamide [mitochondria] | several | - | DHTKD1 | -
HMR_6411No3: (No3) | 3.97393e-06 prot_Q9ULD0 [extracellular] + pmet_HMR_6411 [mitochondria] -> CO2 [mitochondria] + S-succinyldihydrolipoamide [mitochondria] | several | - | OGDHL | -
HMR_6413No1: (No1) | 0.000202807 prot_Q02218 [extracellular] + pmet_HMR_6413 [mitochondria] -> S-succinyldihydrolipoamide [mitochondria] + thiamin-PP [mitochondria] | several | - | OGDH | -
HMR_6413No2: (No2) | 0.000202807 prot_Q96HY7 [extracellular] + pmet_HMR_6413 [mitochondria] -> S-succinyldihydrolipoamide [mitochondria] + thiamin-PP [mitochondria] | several | - | DHTKD1 | -
HMR_6413No3: (No3) | 3.97393e-06 prot_Q9ULD0 [extracellular] + pmet_HMR_6413 [mitochondria] -> S-succinyldihydrolipoamide [mitochondria] + thiamin-PP [mitochondria] | several | - | OGDHL | -
HMR_7704No1: (No1) | 5.91017e-05 prot_Q9UJM8 [extracellular] + pmet_HMR_7704 [peroxisome] -> H2O2 [peroxisome] + oxalate [peroxisome] | several | - | HAO1 | -
HMR_7704No2: (No2) | 5.91017e-05 prot_Q9NYQ3 [extracellular] + pmet_HMR_7704 [peroxisome] -> H2O2 [peroxisome] + oxalate [peroxisome] | several | - | HAO2 | -
HMR_7706No1: (No1) | 8.90313e-06 prot_Q9UJM8 [extracellular] + pmet_HMR_7706 [peroxisome] -> glyoxalate [peroxisome] + H2O2 [peroxisome] | several | - | HAO1 | -
HMR_7706No2: (No2) | 8.90313e-06 prot_Q9NYQ3 [extracellular] + pmet_HMR_7706 [peroxisome] -> glyoxalate [peroxisome] + H2O2 [peroxisome] | several | - | HAO2 | -
HMR_8743No1: (No1) | 3.48967e-06 prot_P31040 [extracellular] + pmet_HMR_8743 [mitochondria] -> FAD [mitochondria] + succinate [mitochondria] | several | - | SDHA | -
HMR_8743No2: (No2) | 3.48967e-06 prot_P21912 [extracellular] + pmet_HMR_8743 [mitochondria] -> FAD [mitochondria] + succinate [mitochondria] | several | - | SDHB | -
HMR_8743No3: (No3) | 3.48967e-06 prot_Q99643 [extracellular] + pmet_HMR_8743 [mitochondria] -> FAD [mitochondria] + succinate [mitochondria] | several | - | SDHC | -
HMR_8743No4: (No4) | 3.48967e-06 prot_O14521 [extracellular] + pmet_HMR_8743 [mitochondria] -> FAD [mitochondria] + succinate [mitochondria] | several | - | SDHD | -
HMR_8773No1: (No1) | 4.65289e-06 prot_P09972 [extracellular] + pmet_HMR_8773 [cytosol] -> DHAP [cytosol] + glycolaldehyde [cytosol] | several | - | ALDOC | -
HMR_8773No2: (No2) | 4.65289e-06 prot_P05062 [extracellular] + pmet_HMR_8773 [cytosol] -> DHAP [cytosol] + glycolaldehyde [cytosol] | several | - | ALDOB | -
HMR_8773No3: (No3) | 4.65289e-06 prot_P04075 [extracellular] + pmet_HMR_8773 [cytosol] -> DHAP [cytosol] + glycolaldehyde [cytosol] | several | - | ALDOA | -
HMR_8775No1: (No1) | 6.13196e-06 prot_P43353 [extracellular] + pmet_HMR_8775 [cytosol] -> glycolate [cytosol] + H+ [cytosol] + NADH [cytosol] | several | - | ALDH3B1 | -
HMR_8775No2: (No2) | 7.93651e-05 prot_P51648 [extracellular] + pmet_HMR_8775 [cytosol] -> glycolate [cytosol] + H+ [cytosol] + NADH [cytosol] | several | - | ALDH3A2 | -
HMR_8775No3: (No3) | 6.13196e-06 prot_P30838 [extracellular] + pmet_HMR_8775 [cytosol] -> glycolate [cytosol] + H+ [cytosol] + NADH [cytosol] | several | - | ALDH3A1 | -
HMR_8775No4: (No4) | 6.13196e-06 prot_P48448 [extracellular] + pmet_HMR_8775 [cytosol] -> glycolate [cytosol] + H+ [cytosol] + NADH [cytosol] | several | - | ALDH3B2 | -
HMR_8775No5: (No5) | 7.93651e-05 prot_P49189 [extracellular] + pmet_HMR_8775 [cytosol] -> glycolate [cytosol] + H+ [cytosol] + NADH [cytosol] | several | - | ALDH9A1 | -
HMR_8775No6: (No6) | 7.93651e-05 prot_P49419 [extracellular] + pmet_HMR_8775 [cytosol] -> glycolate [cytosol] + H+ [cytosol] + NADH [cytosol] | several | - | ALDH7A1 | -
HMR_8775No7: (No7) | 6.13196e-06 prot_P47895 [extracellular] + pmet_HMR_8775 [cytosol] -> glycolate [cytosol] + H+ [cytosol] + NADH [cytosol] | several | - | ALDH1A3 | -
HMR_8778No1: (No1) | 7.93651e-05 prot_P51648 [extracellular] + pmet_HMR_8778 [mitochondria] -> glycolate [mitochondria] + H+ [mitochondria] + NADH [mitochondria] | several | - | ALDH3A2 | -
HMR_8778No2: (No2) | 7.93651e-05 prot_P05091 [extracellular] + pmet_HMR_8778 [mitochondria] -> glycolate [mitochondria] + H+ [mitochondria] + NADH [mitochondria] | several | - | ALDH2 | -
HMR_8778No3: (No3) | 7.93651e-05 prot_P30837 [extracellular] + pmet_HMR_8778 [mitochondria] -> glycolate [mitochondria] + H+ [mitochondria] + NADH [mitochondria] | several | - | ALDH1B1 | -
HMR_8778No4: (No4) | 7.93651e-05 prot_P49189 [extracellular] + pmet_HMR_8778 [mitochondria] -> glycolate [mitochondria] + H+ [mitochondria] + NADH [mitochondria] | several | - | ALDH9A1 | -
HMR_8778No5: (No5) | 7.93651e-05 prot_P49419 [extracellular] + pmet_HMR_8778 [mitochondria] -> glycolate [mitochondria] + H+ [mitochondria] + NADH [mitochondria] | several | - | ALDH7A1 | -
HMR_8780No1: (No1) | 4.62963e-06 prot_P07195 [extracellular] + pmet_HMR_8780 [cytosol] -> H+ [cytosol] + NADH [cytosol] + oxalate [cytosol] | several | - | LDHB | -
HMR_8780No2: (No2) | 4.62963e-06 prot_Q8IX04 [extracellular] + pmet_HMR_8780 [cytosol] -> H+ [cytosol] + NADH [cytosol] + oxalate [cytosol] | several | - | UEVLD | -
HMR_8780No3: (No3) | 4.62963e-06 prot_P07864 [extracellular] + pmet_HMR_8780 [cytosol] -> H+ [cytosol] + NADH [cytosol] + oxalate [cytosol] | several | - | LDHC | -
HMR_8780No4: (No4) | 4.62963e-06 prot_Q6ZMR3 [extracellular] + pmet_HMR_8780 [cytosol] -> H+ [cytosol] + NADH [cytosol] + oxalate [cytosol] | several | - | LDHAL6A | -
HMR_8780No5: (No5) | 1.85185e-07 prot_Q86WU2 [extracellular] + pmet_HMR_8780 [cytosol] -> H+ [cytosol] + NADH [cytosol] + oxalate [cytosol] | several | - | LDHD | -
HMR_8780No6: (No6) | 4.62963e-06 prot_Q9BYZ2 [extracellular] + pmet_HMR_8780 [cytosol] -> H+ [cytosol] + NADH [cytosol] + oxalate [cytosol] | several | - | LDHAL6B | -
HMR_3975No1: (No1) | pmet_HMR_3975 [endoplasmic reticulum] + 4.97587e-06 prot_Q9H008 [extracellular] -> 2 Pi [endoplasmic reticulum] | several | - | LHPP | -
HMR_3975No2: (No2) | pmet_HMR_3975 [endoplasmic reticulum] + 4.97587e-06 prot_Q9H2U2 [extracellular] -> 2 Pi [endoplasmic reticulum] | several | - | PPA2 | -
HMR_3975No3: (No3) | pmet_HMR_3975 [endoplasmic reticulum] + 4.97587e-06 prot_Q86TP1 [extracellular] -> 2 Pi [endoplasmic reticulum] | several | - | PRUNE1 | -
HMR_3975No4: (No4) | pmet_HMR_3975 [endoplasmic reticulum] + 4.97587e-06 prot_Q15181 [extracellular] -> 2 Pi [endoplasmic reticulum] | several | - | PPA1 | -
HMR_3977No1: (No1) | 4.97587e-06 prot_Q9H008 [extracellular] + pmet_HMR_3977 [cytosol] -> 2 Pi [cytosol] | several | - | LHPP | -
HMR_3977No2: (No2) | 4.97587e-06 prot_Q9H2U2 [extracellular] + pmet_HMR_3977 [cytosol] -> 2 Pi [cytosol] | several | - | PPA2 | -
HMR_3977No3: (No3) | 4.97587e-06 prot_Q86TP1 [extracellular] + pmet_HMR_3977 [cytosol] -> 2 Pi [cytosol] | several | - | PRUNE1 | -
HMR_3977No4: (No4) | 4.97587e-06 prot_Q15181 [extracellular] + pmet_HMR_3977 [cytosol] -> 2 Pi [cytosol] | several | - | PPA1 | -
HMR_3979No1: (No1) | 4.97587e-06 prot_Q9H008 [extracellular] + pmet_HMR_3979 [peroxisome] -> 2 Pi [peroxisome] | several | - | LHPP | -
HMR_3979No2: (No2) | 4.97587e-06 prot_Q9H2U2 [extracellular] + pmet_HMR_3979 [peroxisome] -> 2 Pi [peroxisome] | several | - | PPA2 | -
HMR_3979No3: (No3) | 4.97587e-06 prot_Q86TP1 [extracellular] + pmet_HMR_3979 [peroxisome] -> 2 Pi [peroxisome] | several | - | PRUNE1 | -
HMR_3979No4: (No4) | 4.97587e-06 prot_Q15181 [extracellular] + pmet_HMR_3979 [peroxisome] -> 2 Pi [peroxisome] | several | - | PPA1 | -
HMR_6911No1: (No1) | pmet_HMR_6911 [mitochondria] + 3.4125e-06 prot_P38117 [extracellular] -> FAD [mitochondria] + ubiquinol [mitochondria] | several | - | ETFB | -
HMR_6911No2: (No2) | pmet_HMR_6911 [mitochondria] + 3.4125e-06 prot_P13804 [extracellular] -> FAD [mitochondria] + ubiquinol [mitochondria] | several | - | ETFA | -
HMR_6911No3: (No3) | 3.4125e-06 prot_Q99643 [extracellular] + pmet_HMR_6911 [mitochondria] -> FAD [mitochondria] + ubiquinol [mitochondria] | several | - | SDHC | -
HMR_6911No4: (No4) | pmet_HMR_6911 [mitochondria] + 3.4125e-06 prot_Q16134 [extracellular] -> FAD [mitochondria] + ubiquinol [mitochondria] | several | - | ETFDH | -
HMR_6912No1: (No1) | 4.97587e-06 prot_Q9H008 [extracellular] + pmet_HMR_6912 [mitochondria] -> 2 Pi [mitochondria] | several | - | LHPP | -
HMR_6912No2: (No2) | 4.97587e-06 prot_Q9H2U2 [extracellular] + pmet_HMR_6912 [mitochondria] -> 2 Pi [mitochondria] | several | - | PPA2 | -
HMR_6912No3: (No3) | 4.97587e-06 prot_Q86TP1 [extracellular] + pmet_HMR_6912 [mitochondria] -> 2 Pi [mitochondria] | several | - | PRUNE1 | -
HMR_6912No4: (No4) | 4.97587e-06 prot_Q15181 [extracellular] + pmet_HMR_6912 [mitochondria] -> 2 Pi [mitochondria] | several | - | PPA1 | -
HMR_6916No1: (No1) | pmet_HMR_6916 [mitochondria] + 0.00126263 prot_P13569 [extracellular] -> ATP [mitochondria] + 4 H+ [mitochondria] + H2O [mitochondria] | several | - | CFTR | -
HMR_6916No2: (No2) | pmet_HMR_6916 [mitochondria] + 8.16993e-06 prot_P46063 [extracellular] -> ATP [mitochondria] + 4 H+ [mitochondria] + H2O [mitochondria] | several | - | RECQL | -
HMR_6916No3: (No3) | pmet_HMR_6916 [mitochondria] + 8.16993e-06 prot_Q96FC9 [extracellular] -> ATP [mitochondria] + 4 H+ [mitochondria] + H2O [mitochondria] | several | - | DDX11 | -
HMR_6916No4: (No4) | pmet_HMR_6916 [mitochondria] + 1.86428e-06 prot_P98194 [extracellular] -> ATP [mitochondria] + 4 H+ [mitochondria] + H2O [mitochondria] | several | - | ATP2C1 | -
HMR_6916No5: (No5) | pmet_HMR_6916 [mitochondria] + 9.25926e-05 prot_P50993 [extracellular] -> ATP [mitochondria] + 4 H+ [mitochondria] + H2O [mitochondria] | several | - | ATP1A2 | -
HMR_6916No6: (No6) | pmet_HMR_6916 [mitochondria] + 2.13675e-05 prot_Q9UBP0 [extracellular] -> ATP [mitochondria] + 4 H+ [mitochondria] + H2O [mitochondria] | several | - | SPAST | -
HMR_6916No7: (No7) | pmet_HMR_6916 [mitochondria] + 1.16713e-06 prot_Q93050 [extracellular] -> ATP [mitochondria] + 4 H+ [mitochondria] + H2O [mitochondria] | several | - | ATP6V0A1 | -
HMR_6916No8: (No8) | pmet_HMR_6916 [mitochondria] + 1.25125e-05 prot_P42285 [extracellular] -> ATP [mitochondria] + 4 H+ [mitochondria] + H2O [mitochondria] | several | - | MTREX | -
HMR_6916No9: (No9) | pmet_HMR_6916 [mitochondria] + 1.16713e-06 prot_Q9UI12 [extracellular] -> ATP [mitochondria] + 4 H+ [mitochondria] + H2O [mitochondria] | several | - | ATP6V1H | -
HMR_6916No10: (No10) | 0.00289352 prot_Q9Y5L3 [extracellular] + pmet_HMR_6916 [mitochondria] -> ATP [mitochondria] + 4 H+ [mitochondria] + H2O [mitochondria] | several | - | ENTPD2 | -
HMR_6916No11: (No11) | pmet_HMR_6916 [mitochondria] + 2.17865e-06 prot_O75110 [extracellular] -> ATP [mitochondria] + 4 H+ [mitochondria] + H2O [mitochondria] | several | - | ATP9A | -
HMR_6916No12: (No12) | pmet_HMR_6916 [mitochondria] + 2.17865e-06 prot_Q9Y2G3 [extracellular] -> ATP [mitochondria] + 4 H+ [mitochondria] + H2O [mitochondria] | several | - | ATP11B | -
HMR_6916No13: (No13) | pmet_HMR_6916 [mitochondria] + 1.86428e-06 prot_P23634 [extracellular] -> ATP [mitochondria] + 4 H+ [mitochondria] + H2O [mitochondria] | several | - | ATP2B4 | -
HMR_6916No14: (No14) | pmet_HMR_6916 [mitochondria] + 1.86428e-06 prot_O75185 [extracellular] -> ATP [mitochondria] + 4 H+ [mitochondria] + H2O [mitochondria] | several | - | ATP2C2 | -
HMR_6916No15: (No15) | pmet_HMR_6916 [mitochondria] + 1.25125e-05 prot_Q9UHI6 [extracellular] -> ATP [mitochondria] + 4 H+ [mitochondria] + H2O [mitochondria] | several | - | DDX20 | -
HMR_6916No16: (No16) | pmet_HMR_6916 [mitochondria] + 1.25125e-05 prot_O15523 [extracellular] -> ATP [mitochondria] + 4 H+ [mitochondria] + H2O [mitochondria] | several | - | DDX3Y | -
HMR_6916No17: (No17) | pmet_HMR_6916 [mitochondria] + 1.25125e-05 prot_Q14562 [extracellular] -> ATP [mitochondria] + 4 H+ [mitochondria] + H2O [mitochondria] | several | - | DHX8 | -
HMR_6916No18: (No18) | pmet_HMR_6916 [mitochondria] + 1.86428e-06 prot_Q16720 [extracellular] -> ATP [mitochondria] + 4 H+ [mitochondria] + H2O [mitochondria] | several | - | ATP2B3 | -
HMR_6916No19: (No19) | pmet_HMR_6916 [mitochondria] + 2.17865e-06 prot_P98196 [extracellular] -> ATP [mitochondria] + 4 H+ [mitochondria] + H2O [mitochondria] | several | - | ATP11A | -